Glycolysis / Gluconeogenesis in an organism or community that the file does not name
Subsystem of Model Exported from COBRA Toolbox (emilpaulitz/PCM), a genome-scale metabolic model of an organism or community that the file does not name. It holds 22 reactions and 12 genes.

reaction | equation | compartment | EC | gene rule | PMID
R00755: rxn00544 | ThPP, Thiamine pyrophosphate + Acetaldehyde + 0.447201 prot_standard => 2-(alpha-Hydroxyethyl)thiamine diphosphate | chloroplast | 4.1.1.1 | - | -
PyrK_h_EXP_1: Pyr kinase | Adenosine 5-diphosphate + Phosphoenolpyruvate + H+, proton + 0.00453184 prot_G00032 + 0.00486848 prot_G00715 => Adenosine 5-triphosphate + Pyruvate | chloroplast | 2.7.1.40 | ATN13_1G39140 and ATN13_3G32230 | -
R00199: ATP:pyruvate,water phosphotransferase | H2O, water + Adenosine 5-triphosphate + Pyruvate + 0.447201 prot_standard => Adenosine 5-monophosphate + Orthophosphate + Phosphoenolpyruvate + 2 H+, proton | chloroplast | 2.7.9.2 | - | -
PyrK_h_EXP_2: Pyr kinase | Adenosine 5-diphosphate + Phosphoenolpyruvate + H+, proton + 0.00486848 prot_G00715 + 0.00459929 prot_G01328 => Adenosine 5-triphosphate + Pyruvate | chloroplast | 2.7.1.40 | ATN13_3G32230 and ATN13_5G52030 | -
R00756_EXP_1: ATP:D-fructose-6-phosphate 1-phosphotransferase | Adenosine 5-triphosphate + H+, proton + D-Fructose 6-phosphate + 0.226403 prot_G00554 => Adenosine 5-diphosphate + Fructose 1,6-bisphosphate | chloroplast | 2.7.1.11 | ATN13_2G22210 | -
R00756_EXP_2: ATP:D-fructose-6-phosphate 1-phosphotransferase | Adenosine 5-triphosphate + H+, proton + D-Fructose 6-phosphate + 0.226306 prot_G01242 => Adenosine 5-diphosphate + Fructose 1,6-bisphosphate | chloroplast | 2.7.1.11 | ATN13_5G60460 | -
R00006: pyruvate:pyruvate acetaldehydetransferase (decarboxylating); | 2 Pyruvate + H+, proton + 1.04329 prot_G00671 => 2-Acetolactate + CO2, carbon dioxide | chloroplast | 2.2.1.6 | ATN13_3G44290 | -
R00658_REV: 2-phospho-D-glycerate hydro-lyase (phosphoenolpyruvate-forming) (reversible) | H2O, water + Phosphoenolpyruvate + 0.349452 prot_G00147 => 2-Phosphoglycerate | chloroplast | 4.2.1.11 | ATN13_1G66490 | -
R00658: 2-phospho-D-glycerate hydro-lyase (phosphoenolpyruvate-forming) | 2-Phosphoglycerate + 0.0517645 prot_G00147 => H2O, water + Phosphoenolpyruvate | chloroplast | 4.2.1.11 | ATN13_1G66490 | -
R00710: acetaldehyde:NAD+ oxidoreductase | H2O, water + Acetaldehyde + NAD+ + 0.0696447 prot_Q8W033 => Acetate + NADH + 2 H+, proton | chloroplast | 1.2.1.3, 1.2.1.5 | At4g34240 | -
R00959: alpha-D-Glucose 1-phosphate 1,6-phosphomutase | 2 H+, proton + Glucose 1-phosphate + 0.11664 prot_G01366 => alpha-D-Glucose 6-phosphate | chloroplast | 5.4.2.2 | ATN13_5G50950 | -
R00959_REV: alpha-D-Glucose 1-phosphate 1,6-phosphomutase (reversible) | alpha-D-Glucose 6-phosphate + 0.0395638 prot_G01366 => 2 H+, proton + Glucose 1-phosphate | chloroplast | 5.4.2.2 | ATN13_5G50950 | -
R00711: acetaldehyde:NADP+ oxidoreductase | H2O, water + NADP+ + Acetaldehyde + 0.447201 prot_standard => Acetate + NADPH + 2 H+, proton | chloroplast | 1.2.1.4, 1.2.1.5 | - | -
R01058: D-glyceraldehyde 3-phosphate:NADP+ oxidoreductase | H2O, water + NADP+ + Glyceraldehyde 3-phosphate + 0.447201 prot_standard => NADPH + 2 H+, proton + 3-Phosphoglycerate | chloroplast | 1.2.1.9, 1.2.1.90 | - | -
R01518_REV_EXP_1: D-phosphoglycerate 2,3-phosphomutase (reversible) | 3-Phosphoglycerate + 0.0163716 prot_G00131 => 2-Phosphoglycerate | chloroplast | 5.4.2.11, 5.4.2.12 | ATN13_1G30680 | -
R01518_EXP_1: D-phosphoglycerate 2,3-phosphomutase | 2-Phosphoglycerate + 0.00271155 prot_G00131 => 3-Phosphoglycerate | chloroplast | 5.4.2.11, 5.4.2.12 | ATN13_1G30680 | -
R01518_REV_EXP_2: D-phosphoglycerate 2,3-phosphomutase (reversible) | 3-Phosphoglycerate + 0.016358 prot_G00319 => 2-Phosphoglycerate | chloroplast | 5.4.2.11, 5.4.2.12 | ATN13_1G70270 | -
R01518_EXP_2: D-phosphoglycerate 2,3-phosphomutase | 2-Phosphoglycerate + 0.00270929 prot_G00319 => 3-Phosphoglycerate | chloroplast | 5.4.2.11, 5.4.2.12 | ATN13_1G70270 | -
R01015: D-glyceraldehyde-3-phosphate aldose-ketose-isomerase | Glyceraldehyde 3-phosphate + 0.00227774 prot_G00619 => glycerone phosphate | chloroplast | 5.3.1.1 | ATN13_2G21080 | -
R01015_REV: D-glyceraldehyde-3-phosphate aldose-ketose-isomerase (reversible) | glycerone phosphate + 0.00711163 prot_G00619 => Glyceraldehyde 3-phosphate | chloroplast | 5.3.1.1 | ATN13_2G21080 | -
R01602: D-glucose 1-epimerase | alpha-D-Glucose + 0.447201 prot_standard => beta-D-Glucose | chloroplast | 5.1.3.3 | - | -
R01602_REV: D-glucose 1-epimerase (reversible) | beta-D-Glucose + 0.447201 prot_standard => alpha-D-Glucose | chloroplast | 5.1.3.3 | - | -

Genes: ATN13_1G39140, ATN13_3G32230, ATN13_5G52030, ATN13_3G44290, ATN13_1G66490, At4g34240, ATN13_2G22210, ATN13_5G60460, ATN13_5G50950, ATN13_2G21080, ATN13_1G30680, ATN13_1G70270